One subsystem of AAA044O16 (joshamilton/Hamilton_acI_2017), a genome-scale metabolic model of an organism or community that the file does not name: 6 reactions and 4 genes.
The model file names no subsystems; reactions are grouped by the subsystem or pathway that their identifiers have in BiGG, VMH, KEGG or MetaCyc, so a group may be only a fragment of its pathway.

1. Propinol adenylate:CoA ligase (AMP-forming), EC 6.2.1.1, 6.2.1.17
   Propionyladenylate => AMP + Propionyl-CoA  (cytosol)
   Genes: AAA044O16_CDS_1801

2. Propanoate:CoA ligase (ADP-forming), EC 6.2.1.13
   Propionate <=> Propionyl-CoA  (cytosol)
   Genes: unknown gene and AAA044O16_CDS_1801

3. 2-Methylcitrate oxaloacetate-lyase, EC 2.3.3.5, 4.1.3.31
   Oxaloacetate + Propionyl-CoA => 2-Methylcitrate  (cytosol)
   Genes: AAA044O16_CDS_2101

4. 2-Hydroxybutane-1,2,3-tricarboxylate hydro-lyase, EC 4.2.1.79
   2-Methylcitrate <=> cis-2-Methylaconitate  (cytosol)
   Genes: AAA044O16_CDS_2100

5. Propanoate:CoA ligase (AMP-forming), EC 6.2.1.1, 6.2.1.17
   Propionyladenylate => ATP + Propionate  (cytosol)
   Genes: AAA044O16_CDS_1801

6. (2S,3R)-3-Hydroxybutane-1,2,3-tricarboxylate pyruvate-lyase, EC 4.1.3.30
   Methylisocitrate <=> Pyruvate + Succinate  (cytosol)
   Genes: AAA044O16_CDS_2102

Subsystem: Propanoate metabolism